One subsystem of Empty model structure (CompBtBs/COBRAxy), a genome-scale metabolic model of an organism or community that the file does not name: 4 reactions and 8 genes.

- glucose6phosphatec + H2Oc -> glucosec + Pic in the cytosol. Glucose-6-phosphate phosphatase (EC 3.1.3.58, 3.1.3.9), encoded by G_HGNC:4056 or G_HGNC:24861 or G_HGNC:28906.
- fructose1_6bisphosphatec + H2Oc -> fructose6phosphatec + Pic in the cytosol. Fructose-bisphosphatase (EC 3.1.3.11), encoded by G_HGNC:3607 or G_HGNC:3606.
- 1_3bisphosphoDglyceratec -> 2_3bisphosphoDglyceratec + Hc in the cytosol. 13BPGM (EC 5.4.2.4), encoded by G_HGNC:8889 or G_HGNC:8888 or G_HGNC:1093.
- 2_3bisphosphoDglyceratec + H2Oc -> 3phosphoDglyceratec + Pic in the cytosol. 23BPGM, encoded by G_HGNC:8889 or G_HGNC:8888 or G_HGNC:1093.

Genes: G_HGNC:4056, G_HGNC:24861, G_HGNC:28906, G_HGNC:3607, G_HGNC:3606, G_HGNC:8889, G_HGNC:8888, G_HGNC:1093

Subsystem: ['Gluconeogenesis']